Entner-Doudoroff pathway III (semi-phosphorylative) in an organism or community that the file does not name
Subsystem of miBC2022_Adlercreutzia_agrestimuris_DSM109821-draft (thh32/MiMiC2), a genome-scale metabolic model of an organism or community that the file does not name. It holds 13 reactions and 5 genes.

- 2-Phospho-D-glycerate ⇌ H2O + Phosphoenolpyruvate in the cytosol. 2-phospho-D-glycerate hydro-lyase (phosphoenolpyruvate-forming) (EC 4.2.1.11), encoded by NODE_1_length_816679_cov_539.332728_777967_779256.
- H+ + ADP + Phosphoenolpyruvate → Pyruvate + ATP in the cytosol. ATP:pyruvate 2-O-phosphotransferase (EC 2.7.1.40), encoded by NODE_2_length_567955_cov_523.335866_433907_435376.
- (2R)-2-hydroxy-4-oxopentanedioate ⇌ Pyruvate + Glyoxalate in the cytosol. D-4-Hydroxy-2-oxoglutarate glyoxylate-lyase (EC 4.1.1.112, 4.1.1.3, 7.2.4.2), encoded by NODE_2_length_567955_cov_523.335866_91433_93217.
- H+ + Phosphoenolpyruvate + GDP → Pyruvate + GTP in the cytosol. GTP:pyruvate 2-O-phosphotransferase (EC 2.7.1.40), encoded by NODE_2_length_567955_cov_523.335866_433907_435376.
- H+ + Phosphoenolpyruvate + CDP → Pyruvate + CTP in the cytosol. CTP:pyruvate 2-O-phosphotransferase (EC 2.7.1.40), encoded by NODE_2_length_567955_cov_523.335866_433907_435376.
- H+ + UDP + Phosphoenolpyruvate → Pyruvate + UTP in the cytosol. UTP:pyruvate 2-O-phosphotransferase (EC 2.7.1.40), encoded by NODE_2_length_567955_cov_523.335866_433907_435376.
- H+ + Phosphoenolpyruvate + IDP → Pyruvate + ITP in the cytosol. ITP:pyruvate 2-O-phosphotransferase (EC 2.7.1.40), encoded by NODE_2_length_567955_cov_523.335866_433907_435376.
- H+ + Phosphoenolpyruvate + dADP → Pyruvate + dATP in the cytosol. dATP:pyruvate 2-O-phosphotransferase (EC 2.7.1.40), encoded by NODE_2_length_567955_cov_523.335866_433907_435376.
- H+ + Phosphoenolpyruvate + dGDP → Pyruvate + dGTP in the cytosol. dGTP:pyruvate 2-O-phosphotransferase (EC 2.7.1.40), encoded by NODE_2_length_567955_cov_523.335866_433907_435376.
- H+ + Phosphoenolpyruvate + NDP → Pyruvate + NTP in the cytosol. NTP:pyruvate O2-phosphotransferase (EC 2.7.1.40), encoded by NODE_2_length_567955_cov_523.335866_433907_435376.
- 2-Phospho-D-glycerate ⇌ 3-Phosphoglycerate in the cytosol. 2-Phospho-D-glycerate 2,3-phosphomutase (EC 5.4.2.12), encoded by NODE_5_length_122310_cov_510.707076_3214_1700.
- GLCN → H2O + 2-keto-3-deoxygluconate in the cytosol. D-gluconate hydro-lyase (2-dehydro-3-deoxy-D-gluconate-forming) (EC 4.2.1.140, 4.2.1.39), encoded by NODE_3_length_287758_cov_510.490171_247814_246144.
- 3-Phospho-D-erythronate ⇌ H2O + Phosphoenol-4-deoxy-3-tetrulosonate in the cytosol. 3-Phospho-D-erythronate hydro-lyase (EC 4.2.1.11), encoded by NODE_1_length_816679_cov_539.332728_777967_779256.